SRR9220080.asm1 (Gibbons-Lab/2021_microbiome_course_data): PEP-dependent transporter
Organism: an organism or community that the file does not name
3 reactions and 2 genes.
The model file names no subsystems; reactions are grouped by the subsystem or pathway that their identifiers have in BiGG, VMH, KEGG or MetaCyc, so a group may be only a fragment of its pathway.

1. FUCpts
   L-fuculose [extracellular space] + Phosphoenolpyruvate [cytosol] -> L-Fuculose 1-phosphate [cytosol] + Pyruvate [cytosol]

2. GLCADpts
   Alpha D-glucose [extracellular space] + Phosphoenolpyruvate [cytosol] -> Alpha-D-glucose 6 phosphate [cytosol] + Pyruvate [cytosol]
   Genes: k141_80_78

3. D-sorbitol transport via PEP:Pyr PTS
   Phosphoenolpyruvate [cytosol] + D-Sorbitol [extracellular space] -> Pyruvate [cytosol] + D-Sorbitol 6-phosphate [cytosol]
   Genes: k141_80_281
   MetaNetX MNXR104290